One subsystem of iATCC19606 (hzauzqy/Exogenous-Nutrients), a genome-scale metabolic model of an organism or community that the file does not name: 17 reactions and 17 genes.

1. D-Ribose-5-phosphate aldose-ketose-isomerase, EC 5.3.1.6
   D-Ribulose 5-phosphate ⇌ D-Ribose 5-phosphate  (cytoplasm)
   Genes: COBRAProtein253

2. ATP:D-ribose-5-phosphate diphosphotransferase, EC 2.7.6.1
   ATP + D-Ribose 5-phosphate → 5-Phospho-alpha-D-ribose 1-diphosphate + AMP  (cytoplasm)
   Genes: COBRAProtein250 or COBRAProtein249

3. D-Ribose 1,5-phosphomutase, EC 5.4.2.2, 5.4.2.7
   alpha-D-Ribose 1-phosphate ⇌ D-Ribose 5-phosphate  (cytoplasm)
   Genes: COBRAProtein238 or COBRAProtein239

4. sedoheptulose-7-phosphate:D-glyceraldehyde-3-phosphate glycolaldehyde transferase, EC 2.2.1.1
   D-Xylulose 5-phosphate + D-Ribose 5-phosphate ⇌ D-Glyceraldehyde 3-phosphate + Sedoheptulose 7-phosphate  (cytoplasm)
   Genes: COBRAProtein350 or (COBRAProtein349 and COBRAProtein348)

5. D-glyceraldehyde 3-phosphate:NADP+ oxidoreductase, EC 1.2.1.9
   D-Glyceraldehyde 3-phosphate + NADP+ + H2O → NADPH + 3-Phospho-D-glycerate + H+  (cytoplasm)
   Genes: COBRAProtein254

6. beta-D-fructose-1,6-bisphosphate D-glyceraldehyde-3-phosphate-lyase (glycerone-phosphate-forming), EC 4.1.2.13
   beta-D-Fructose 1,6-bisphosphate ⇌ D-Glyceraldehyde 3-phosphate + Glycerone phosphate  (cytoplasm)
   Genes: COBRAProtein258

7. sedoheptulose-7-phosphate:D-glyceraldehyde-3-phosphate glyceronetransferase, EC 2.2.1.2
   D-Glyceraldehyde 3-phosphate + Sedoheptulose 7-phosphate ⇌ beta-D-Fructose 6-phosphate + D-Erythrose 4-phosphate  (cytoplasm)
   Genes: COBRAProtein378

8. beta-D-Fructose 6-phosphate:D-glyceraldehyde-3-phosphate glycolaldehyde transferase, EC 2.2.1.1
   D-Xylulose 5-phosphate + D-Erythrose 4-phosphate ⇌ D-Glyceraldehyde 3-phosphate + beta-D-Fructose 6-phosphate  (cytoplasm)
   Genes: COBRAProtein350 or (COBRAProtein349 and COBRAProtein348)

9. alpha-D-Glucose 6-phosphate ketol-isomerase, EC 5.3.1.9
   alpha-D-Glucose 6-phosphate ⇌ beta-D-Fructose 6-phosphate  (cytoplasm)
   Genes: COBRAProtein479

10. D-Ribulose-5-phosphate 3-epimerase, EC 5.1.3.1
   D-Ribulose 5-phosphate ⇌ D-Xylulose 5-phosphate  (cytoplasm)
   Genes: COBRAProtein337

11. ATP:D-Gluconate 6-phosphotransferase, EC 2.7.1.12
   ATP + D-Gluconic acid → 6-Phospho-D-gluconate + ADP  (cytoplasm)
   Genes: COBRAProtein363

12. 6-Phospho-D-gluconate hydro-lyase(2-dehydro-3-deoxy-6-phospho-D-gluconate-forming), EC 4.2.1.12
   6-Phospho-D-gluconate → 2-Dehydro-3-deoxy-6-phospho-D-gluconate + H2O  (cytoplasm)
   Genes: COBRAProtein406

13. 2-dehydro-3-deoxy-6-phospho-D-gluconate D-glyceraldehyde-3-phosphate-lyase (pyruvate-forming), EC 4.1.2.14, 4.1.2.55
   2-Dehydro-3-deoxy-6-phospho-D-gluconate → D-Glyceraldehyde 3-phosphate + Pyruvate  (cytoplasm)
   Genes: COBRAProtein138

14. D-Gluconate:NADP+ 2-oxidoreductase, EC 1.1.1.215
   NADP+ + D-Gluconic acid ⇌ NADPH + H+ + 2-Keto-D-gluconic acid  (cytoplasm)
   Genes: COBRAProtein179

15. alpha-D-Glucose 6-phosphate ketol-isomerase, EC 5.1.3.15, 5.3.1.9
   alpha-D-Glucose 6-phosphate ⇌ beta-D-Glucose 6-phosphate  (cytoplasm)
   Genes: COBRAProtein479

16. 2-deoxy-D-ribose 1-phosphate 1,5-phosphomutase, EC 5.4.2.7
   2-Deoxy-D-ribose 1-phosphate ⇌ 2-Deoxy-D-ribose 5-phosphate  (cytoplasm)

17. 2-deoxy-D-ribose-5-phosphate acetaldehyde-lyase (D-glyceraldehyde-3-phosphate-forming), EC 4.1.2.4
   2-Deoxy-D-ribose 5-phosphate → D-Glyceraldehyde 3-phosphate + Acetaldehyde  (cytoplasm)

Subsystem: Pentose phosphate pathway